modelColonErrors (franciscozorrilla/Chalmers-iGEM2018): Transport, extracellular (part 3 of 4)
Organism: an organism or community that the file does not name
1114 reactions.

505. HMR_5579
   lysine [cytosol] + ornithine [extracellular] ⇌ lysine [extracellular] + ornithine [cytosol]

506. HMR_5071
   lysine [extracellular] → lysine [cytosol]

507. HMR_5842
   lysine [cytosol] + Na+ [extracellular] + serine [extracellular] → lysine [extracellular] + Na+ [cytosol] + serine [cytosol]

508. HMR_5910
   lysine [extracellular] + serine [cytosol] → lysine [cytosol] + serine [extracellular]

509. HMR_5847
   lysine [cytosol] + methionine [extracellular] + Na+ [extracellular] → lysine [extracellular] + methionine [cytosol] + Na+ [cytosol]

510. HMR_5911
   lysine [extracellular] + methionine [cytosol] → lysine [cytosol] + methionine [extracellular]

511. HMR_5852
   lysine [cytosol] + Na+ [extracellular] + tryptophan [extracellular] → lysine [extracellular] + Na+ [cytosol] + tryptophan [cytosol]

512. HMR_5912
   lysine [extracellular] + tryptophan [cytosol] → lysine [cytosol] + tryptophan [extracellular]

513. HMR_5857
   lysine [cytosol] + Na+ [extracellular] + phenylalanine [extracellular] → lysine [extracellular] + Na+ [cytosol] + phenylalanine [cytosol]

514. HMR_5913
   lysine [extracellular] + phenylalanine [cytosol] → lysine [cytosol] + phenylalanine [extracellular]

515. HMR_5862
   lysine [cytosol] + Na+ [extracellular] + tyrosine [extracellular] → lysine [extracellular] + Na+ [cytosol] + tyrosine [cytosol]

516. HMR_5914
   lysine [extracellular] + tyrosine [cytosol] → lysine [cytosol] + tyrosine [extracellular]

517. HMR_5872
   leucine [extracellular] + lysine [cytosol] + Na+ [extracellular] → leucine [cytosol] + lysine [extracellular] + Na+ [cytosol]

518. HMR_5085
   leucine [cytosol] ⇌ leucine [extracellular]

519. HMR_5315
   leucine [extracellular] + Na+ [extracellular] → leucine [cytosol] + Na+ [cytosol]

520. HMR_5505
   leucine [cytosol] + serine [extracellular] ⇌ leucine [extracellular] + serine [cytosol]

521. HMR_5516
   leucine [cytosol] + methionine [extracellular] ⇌ leucine [extracellular] + methionine [cytosol]

522. HMR_5526
   leucine [cytosol] + tryptophan [extracellular] ⇌ leucine [extracellular] + tryptophan [cytosol]

523. HMR_5535
   leucine [cytosol] + phenylalanine [extracellular] ⇌ leucine [extracellular] + phenylalanine [cytosol]

524. HMR_5543
   leucine [cytosol] + tyrosine [extracellular] ⇌ leucine [extracellular] + tyrosine [cytosol]

525. HMR_5557
   leucine [cytosol] + proline [extracellular] ⇌ leucine [extracellular] + proline [cytosol]

526. HMR_5559
   leucine [cytosol] + valine [extracellular] ⇌ leucine [extracellular] + valine [cytosol]

527. HMR_5560
   leucine [cytosol] + threonine [extracellular] ⇌ leucine [extracellular] + threonine [cytosol]

528. HMR_5725
   leucine [extracellular] + Na+ [extracellular] + serine [cytosol] → leucine [cytosol] + Na+ [cytosol] + serine [extracellular]

529. HMR_5640
   leucine [cytosol] + Na+ [extracellular] + serine [extracellular] → leucine [extracellular] + Na+ [cytosol] + serine [cytosol]

530. HMR_5726
   leucine [extracellular] + methionine [cytosol] + Na+ [extracellular] → leucine [cytosol] + methionine [extracellular] + Na+ [cytosol]

531. HMR_5655
   leucine [cytosol] + methionine [extracellular] + Na+ [extracellular] → leucine [extracellular] + methionine [cytosol] + Na+ [cytosol]

532. HMR_5727
   leucine [extracellular] + Na+ [extracellular] + tryptophan [cytosol] → leucine [cytosol] + Na+ [cytosol] + tryptophan [extracellular]

533. HMR_5670
   leucine [cytosol] + Na+ [extracellular] + tryptophan [extracellular] → leucine [extracellular] + Na+ [cytosol] + tryptophan [cytosol]

534. HMR_5728
   leucine [extracellular] + Na+ [extracellular] + phenylalanine [cytosol] → leucine [cytosol] + Na+ [cytosol] + phenylalanine [extracellular]

535. HMR_5685
   leucine [cytosol] + Na+ [extracellular] + phenylalanine [extracellular] → leucine [extracellular] + Na+ [cytosol] + phenylalanine [cytosol]

536. HMR_5729
   leucine [extracellular] + Na+ [extracellular] + tyrosine [cytosol] → leucine [cytosol] + Na+ [cytosol] + tyrosine [extracellular]

537. HMR_5700
   leucine [cytosol] + Na+ [extracellular] + tyrosine [extracellular] → leucine [extracellular] + Na+ [cytosol] + tyrosine [cytosol]

538. HMR_5731
   leucine [extracellular] + Na+ [extracellular] + proline [cytosol] → leucine [cytosol] + Na+ [cytosol] + proline [extracellular]

539. HMR_5746
   leucine [cytosol] + Na+ [extracellular] + proline [extracellular] → leucine [extracellular] + Na+ [cytosol] + proline [cytosol]

540. HMR_5733
   leucine [extracellular] + Na+ [extracellular] + valine [cytosol] → leucine [cytosol] + Na+ [cytosol] + valine [extracellular]

541. HMR_5776
   leucine [cytosol] + Na+ [extracellular] + valine [extracellular] → leucine [extracellular] + Na+ [cytosol] + valine [cytosol]

542. HMR_5734
   leucine [extracellular] + Na+ [extracellular] + threonine [cytosol] → leucine [cytosol] + Na+ [cytosol] + threonine [extracellular]

543. HMR_5791
   leucine [cytosol] + Na+ [extracellular] + threonine [extracellular] → leucine [extracellular] + Na+ [cytosol] + threonine [cytosol]

544. HMR_5736
   isoleucine [cytosol] + leucine [extracellular] + Na+ [extracellular] → isoleucine [extracellular] + leucine [cytosol] + Na+ [cytosol]

545. HMR_5815
   isoleucine [extracellular] + Na+ [extracellular] + serine [cytosol] → isoleucine [cytosol] + Na+ [cytosol] + serine [extracellular]

546. HMR_5646
   isoleucine [cytosol] + Na+ [extracellular] + serine [extracellular] → isoleucine [extracellular] + Na+ [cytosol] + serine [cytosol]

547. HMR_5816
   isoleucine [extracellular] + methionine [cytosol] + Na+ [extracellular] → isoleucine [cytosol] + methionine [extracellular] + Na+ [cytosol]

548. HMR_5661
   isoleucine [cytosol] + methionine [extracellular] + Na+ [extracellular] → isoleucine [extracellular] + methionine [cytosol] + Na+ [cytosol]

549. HMR_5817
   isoleucine [extracellular] + Na+ [extracellular] + tryptophan [cytosol] → isoleucine [cytosol] + Na+ [cytosol] + tryptophan [extracellular]

550. HMR_5676
   isoleucine [cytosol] + Na+ [extracellular] + tryptophan [extracellular] → isoleucine [extracellular] + Na+ [cytosol] + tryptophan [cytosol]

551. HMR_5818
   isoleucine [extracellular] + Na+ [extracellular] + phenylalanine [cytosol] → isoleucine [cytosol] + Na+ [cytosol] + phenylalanine [extracellular]

552. HMR_5691
   isoleucine [cytosol] + Na+ [extracellular] + phenylalanine [extracellular] → isoleucine [extracellular] + Na+ [cytosol] + phenylalanine [cytosol]

553. HMR_5819
   isoleucine [extracellular] + Na+ [extracellular] + tyrosine [cytosol] → isoleucine [cytosol] + Na+ [cytosol] + tyrosine [extracellular]

554. HMR_5706
   isoleucine [cytosol] + Na+ [extracellular] + tyrosine [extracellular] → isoleucine [extracellular] + Na+ [cytosol] + tyrosine [cytosol]

555. HMR_5821
   isoleucine [extracellular] + leucine [cytosol] + Na+ [extracellular] → isoleucine [cytosol] + leucine [extracellular] + Na+ [cytosol]

556. HMR_5751
   isoleucine [cytosol] + Na+ [extracellular] + proline [extracellular] → isoleucine [extracellular] + Na+ [cytosol] + proline [cytosol]

557. HMR_5822
   isoleucine [extracellular] + Na+ [extracellular] + proline [cytosol] → isoleucine [cytosol] + Na+ [cytosol] + proline [extracellular]

558. HMR_5781
   isoleucine [cytosol] + Na+ [extracellular] + valine [extracellular] → isoleucine [extracellular] + Na+ [cytosol] + valine [cytosol]

559. HMR_5824
   isoleucine [extracellular] + Na+ [extracellular] + valine [cytosol] → isoleucine [cytosol] + Na+ [cytosol] + valine [extracellular]

560. HMR_5796
   isoleucine [cytosol] + Na+ [extracellular] + threonine [extracellular] → isoleucine [extracellular] + Na+ [cytosol] + threonine [cytosol]

561. HMR_5825
   isoleucine [extracellular] + Na+ [extracellular] + threonine [cytosol] → isoleucine [cytosol] + Na+ [cytosol] + threonine [extracellular]

562. HMR_5922
   isoleucine [cytosol] + lysine [extracellular] → isoleucine [extracellular] + lysine [cytosol]

563. HMR_5902
   isoleucine [extracellular] + lysine [cytosol] + Na+ [extracellular] → isoleucine [cytosol] + lysine [extracellular] + Na+ [cytosol]

564. HMR_5954
   isoleucine [cytosol] + ornithine [extracellular] → isoleucine [extracellular] + ornithine [cytosol]

565. HMR_5904
   isoleucine [extracellular] + Na+ [extracellular] + ornithine [cytosol] → isoleucine [cytosol] + Na+ [cytosol] + ornithine [extracellular]

566. HMR_5094
   ornithine [extracellular] → ornithine [cytosol]

567. HMR_5844
   Na+ [extracellular] + ornithine [cytosol] + serine [extracellular] → Na+ [cytosol] + ornithine [extracellular] + serine [cytosol]

568. HMR_5942
   ornithine [extracellular] + serine [cytosol] → ornithine [cytosol] + serine [extracellular]

569. HMR_5849
   methionine [extracellular] + Na+ [extracellular] + ornithine [cytosol] → methionine [cytosol] + Na+ [cytosol] + ornithine [extracellular]

570. HMR_5073
   methionine [cytosol] → methionine [extracellular]

571. HMR_5324
   methionine [extracellular] + Na+ [extracellular] → methionine [cytosol] + Na+ [cytosol]

572. HMR_5500
   methionine [cytosol] + serine [extracellular] ⇌ methionine [extracellular] + serine [cytosol]

573. HMR_5512
   methionine [cytosol] + tryptophan [extracellular] ⇌ methionine [extracellular] + tryptophan [cytosol]

574. HMR_5513
   methionine [cytosol] + phenylalanine [extracellular] ⇌ methionine [extracellular] + phenylalanine [cytosol]

575. HMR_5514
   methionine [cytosol] + tyrosine [extracellular] ⇌ methionine [extracellular] + tyrosine [cytosol]

576. HMR_5517
   methionine [cytosol] + proline [extracellular] ⇌ methionine [extracellular] + proline [cytosol]

577. HMR_5519
   methionine [cytosol] + valine [extracellular] ⇌ methionine [extracellular] + valine [cytosol]

578. HMR_5520
   methionine [cytosol] + threonine [extracellular] ⇌ methionine [extracellular] + threonine [cytosol]

579. HMR_5650
   methionine [extracellular] + Na+ [extracellular] + serine [cytosol] → methionine [cytosol] + Na+ [cytosol] + serine [extracellular]

580. HMR_5635
   methionine [cytosol] + Na+ [extracellular] + serine [extracellular] → methionine [extracellular] + Na+ [cytosol] + serine [cytosol]

581. HMR_5651
   methionine [extracellular] + Na+ [extracellular] + tryptophan [cytosol] → methionine [cytosol] + Na+ [cytosol] + tryptophan [extracellular]

582. HMR_5666
   methionine [cytosol] + Na+ [extracellular] + tryptophan [extracellular] → methionine [extracellular] + Na+ [cytosol] + tryptophan [cytosol]

583. HMR_5652
   methionine [extracellular] + Na+ [extracellular] + phenylalanine [cytosol] → methionine [cytosol] + Na+ [cytosol] + phenylalanine [extracellular]

584. HMR_5681
   methionine [cytosol] + Na+ [extracellular] + phenylalanine [extracellular] → methionine [extracellular] + Na+ [cytosol] + phenylalanine [cytosol]

585. HMR_5653
   methionine [extracellular] + Na+ [extracellular] + tyrosine [cytosol] → methionine [cytosol] + Na+ [cytosol] + tyrosine [extracellular]

586. HMR_5696
   methionine [cytosol] + Na+ [extracellular] + tyrosine [extracellular] → methionine [extracellular] + Na+ [cytosol] + tyrosine [cytosol]

587. HMR_5656
   methionine [extracellular] + Na+ [extracellular] + proline [cytosol] → methionine [cytosol] + Na+ [cytosol] + proline [extracellular]

588. HMR_5741
   methionine [cytosol] + Na+ [extracellular] + proline [extracellular] → methionine [extracellular] + Na+ [cytosol] + proline [cytosol]

589. HMR_5658
   methionine [extracellular] + Na+ [extracellular] + valine [cytosol] → methionine [cytosol] + Na+ [cytosol] + valine [extracellular]

590. HMR_5771
   methionine [cytosol] + Na+ [extracellular] + valine [extracellular] → methionine [extracellular] + Na+ [cytosol] + valine [cytosol]

591. HMR_5659
   methionine [extracellular] + Na+ [extracellular] + threonine [cytosol] → methionine [cytosol] + Na+ [cytosol] + threonine [extracellular]

592. HMR_5786
   methionine [cytosol] + Na+ [extracellular] + threonine [extracellular] → methionine [extracellular] + Na+ [cytosol] + threonine [cytosol]

593. HMR_9597
   chloride [extracellular] + methionine [extracellular] + 2 Na+ [extracellular] → chloride [cytosol] + methionine [cytosol] + 2 Na+ [cytosol]

594. HMR_5943
   methionine [cytosol] + ornithine [extracellular] → methionine [extracellular] + ornithine [cytosol]

595. HMR_5854
   Na+ [extracellular] + ornithine [cytosol] + tryptophan [extracellular] → Na+ [cytosol] + ornithine [extracellular] + tryptophan [cytosol]

596. HMR_5944
   ornithine [extracellular] + tryptophan [cytosol] → ornithine [cytosol] + tryptophan [extracellular]

597. HMR_5859
   Na+ [extracellular] + ornithine [cytosol] + phenylalanine [extracellular] → Na+ [cytosol] + ornithine [extracellular] + phenylalanine [cytosol]

598. HMR_5945
   ornithine [extracellular] + phenylalanine [cytosol] → ornithine [cytosol] + phenylalanine [extracellular]

599. HMR_5864
   Na+ [extracellular] + ornithine [cytosol] + tyrosine [extracellular] → Na+ [cytosol] + ornithine [extracellular] + tyrosine [cytosol]

600. HMR_5946
   ornithine [extracellular] + tyrosine [cytosol] → ornithine [cytosol] + tyrosine [extracellular]

601. HMR_5874
   leucine [extracellular] + Na+ [extracellular] + ornithine [cytosol] → leucine [cytosol] + Na+ [cytosol] + ornithine [extracellular]

602. HMR_5916
   leucine [cytosol] + lysine [extracellular] → leucine [extracellular] + lysine [cytosol]

603. HMR_9595
   chloride [extracellular] + leucine [extracellular] + 2 Na+ [extracellular] → chloride [cytosol] + leucine [cytosol] + 2 Na+ [cytosol]

604. HMR_5948
   leucine [cytosol] + ornithine [extracellular] → leucine [extracellular] + ornithine [cytosol]

605. HMR_5879
   Na+ [extracellular] + ornithine [cytosol] + proline [extracellular] → Na+ [cytosol] + ornithine [extracellular] + proline [cytosol]

606. HMR_5949
   ornithine [extracellular] + proline [cytosol] → ornithine [cytosol] + proline [extracellular]

607. HMR_5889
   Na+ [extracellular] + ornithine [cytosol] + valine [extracellular] → Na+ [cytosol] + ornithine [extracellular] + valine [cytosol]

608. HMR_5951
   ornithine [extracellular] + valine [cytosol] → ornithine [cytosol] + valine [extracellular]

609. HMR_5894
   Na+ [extracellular] + ornithine [cytosol] + threonine [extracellular] → Na+ [cytosol] + ornithine [extracellular] + threonine [cytosol]

610. HMR_5952
   ornithine [extracellular] + threonine [cytosol] → ornithine [cytosol] + threonine [extracellular]

611. HMR_5091
   threonine [extracellular] → threonine [cytosol]

612. HMR_5509
   serine [cytosol] + threonine [extracellular] ⇌ serine [extracellular] + threonine [cytosol]

613. HMR_5079
   serine [extracellular] → serine [cytosol]

614. HMR_5501
   serine [cytosol] + tryptophan [extracellular] ⇌ serine [extracellular] + tryptophan [cytosol]

615. HMR_5502
   phenylalanine [cytosol] + serine [extracellular] ⇌ phenylalanine [extracellular] + serine [cytosol]

616. HMR_5082
   phenylalanine [cytosol] ⇌ phenylalanine [extracellular]

617. HMR_5319
   Na+ [extracellular] + phenylalanine [extracellular] → Na+ [cytosol] + phenylalanine [cytosol]

618. HMR_5523
   phenylalanine [cytosol] + tryptophan [extracellular] ⇌ phenylalanine [extracellular] + tryptophan [cytosol]

619. HMR_5533
   phenylalanine [cytosol] + tyrosine [extracellular] ⇌ phenylalanine [extracellular] + tyrosine [cytosol]

620. HMR_5536
   phenylalanine [cytosol] + proline [extracellular] ⇌ phenylalanine [extracellular] + proline [cytosol]

621. HMR_5538
   phenylalanine [cytosol] + valine [extracellular] ⇌ phenylalanine [extracellular] + valine [cytosol]

622. HMR_5539
   phenylalanine [cytosol] + threonine [extracellular] ⇌ phenylalanine [extracellular] + threonine [cytosol]

623. HMR_5680
   Na+ [extracellular] + phenylalanine [extracellular] + serine [cytosol] → Na+ [cytosol] + phenylalanine [cytosol] + serine [extracellular]

624. HMR_5637
   Na+ [extracellular] + phenylalanine [cytosol] + serine [extracellular] → Na+ [cytosol] + phenylalanine [extracellular] + serine [cytosol]

625. HMR_5682
   Na+ [extracellular] + phenylalanine [extracellular] + tryptophan [cytosol] → Na+ [cytosol] + phenylalanine [cytosol] + tryptophan [extracellular]

626. HMR_5667
   Na+ [extracellular] + phenylalanine [cytosol] + tryptophan [extracellular] → Na+ [cytosol] + phenylalanine [extracellular] + tryptophan [cytosol]

627. HMR_5683
   Na+ [extracellular] + phenylalanine [extracellular] + tyrosine [cytosol] → Na+ [cytosol] + phenylalanine [cytosol] + tyrosine [extracellular]

628. HMR_5698
   Na+ [extracellular] + phenylalanine [cytosol] + tyrosine [extracellular] → Na+ [cytosol] + phenylalanine [extracellular] + tyrosine [cytosol]

629. HMR_5686
   Na+ [extracellular] + phenylalanine [extracellular] + proline [cytosol] → Na+ [cytosol] + phenylalanine [cytosol] + proline [extracellular]

630. HMR_5743
   Na+ [extracellular] + phenylalanine [cytosol] + proline [extracellular] → Na+ [cytosol] + phenylalanine [extracellular] + proline [cytosol]

631. HMR_5688
   Na+ [extracellular] + phenylalanine [extracellular] + valine [cytosol] → Na+ [cytosol] + phenylalanine [cytosol] + valine [extracellular]

632. HMR_5773
   Na+ [extracellular] + phenylalanine [cytosol] + valine [extracellular] → Na+ [cytosol] + phenylalanine [extracellular] + valine [cytosol]

633. HMR_5689
   Na+ [extracellular] + phenylalanine [extracellular] + threonine [cytosol] → Na+ [cytosol] + phenylalanine [cytosol] + threonine [extracellular]

634. HMR_5788
   Na+ [extracellular] + phenylalanine [cytosol] + threonine [extracellular] → Na+ [cytosol] + phenylalanine [extracellular] + threonine [cytosol]

635. HMR_5530
   threonine [cytosol] + tryptophan [extracellular] ⇌ threonine [extracellular] + tryptophan [cytosol]

636. HMR_5326
   Na+ [extracellular] + threonine [extracellular] → Na+ [cytosol] + threonine [cytosol]

637. HMR_5547
   threonine [cytosol] + tyrosine [extracellular] ⇌ threonine [extracellular] + tyrosine [cytosol]

638. HMR_5565
   proline [cytosol] + threonine [extracellular] ⇌ proline [extracellular] + threonine [cytosol]

639. HMR_5322
   Na+ [extracellular] + proline [extracellular] → Na+ [cytosol] + proline [cytosol]

640. HMR_5087
   proline [cytosol] → proline [extracellular]

641. HMR_5506
   proline [cytosol] + serine [extracellular] ⇌ proline [extracellular] + serine [cytosol]

642. HMR_5527
   proline [cytosol] + tryptophan [extracellular] ⇌ proline [extracellular] + tryptophan [cytosol]

643. HMR_5544
   proline [cytosol] + tyrosine [extracellular] ⇌ proline [extracellular] + tyrosine [cytosol]

644. HMR_5564
   proline [cytosol] + valine [extracellular] ⇌ proline [extracellular] + valine [cytosol]

645. HMR_5740
   Na+ [extracellular] + proline [extracellular] + serine [cytosol] → Na+ [cytosol] + proline [cytosol] + serine [extracellular]

646. HMR_5641
   Na+ [extracellular] + proline [cytosol] + serine [extracellular] → Na+ [cytosol] + proline [extracellular] + serine [cytosol]

647. HMR_5742
   Na+ [extracellular] + proline [extracellular] + tryptophan [cytosol] → Na+ [cytosol] + proline [cytosol] + tryptophan [extracellular]

648. HMR_5671
   Na+ [extracellular] + proline [cytosol] + tryptophan [extracellular] → Na+ [cytosol] + proline [extracellular] + tryptophan [cytosol]

649. HMR_5744
   Na+ [extracellular] + proline [extracellular] + tyrosine [cytosol] → Na+ [cytosol] + proline [cytosol] + tyrosine [extracellular]

650. HMR_5701
   Na+ [extracellular] + proline [cytosol] + tyrosine [extracellular] → Na+ [cytosol] + proline [extracellular] + tyrosine [cytosol]

651. HMR_5748
   Na+ [extracellular] + proline [extracellular] + valine [cytosol] → Na+ [cytosol] + proline [cytosol] + valine [extracellular]

652. HMR_5777
   Na+ [extracellular] + proline [cytosol] + valine [extracellular] → Na+ [cytosol] + proline [extracellular] + valine [cytosol]

653. HMR_5749
   Na+ [extracellular] + proline [extracellular] + threonine [cytosol] → Na+ [cytosol] + proline [cytosol] + threonine [extracellular]

654. HMR_5792
   Na+ [extracellular] + proline [cytosol] + threonine [extracellular] → Na+ [cytosol] + proline [extracellular] + threonine [cytosol]

655. HMR_5877
   lysine [cytosol] + Na+ [extracellular] + proline [extracellular] → lysine [extracellular] + Na+ [cytosol] + proline [cytosol]

656. HMR_5917
   lysine [extracellular] + proline [cytosol] → lysine [cytosol] + proline [extracellular]

657. HMR_5887
   lysine [cytosol] + Na+ [extracellular] + valine [extracellular] → lysine [extracellular] + Na+ [cytosol] + valine [cytosol]

658. HMR_5919
   lysine [extracellular] + valine [cytosol] → lysine [cytosol] + valine [extracellular]

659. HMR_5892
   lysine [cytosol] + Na+ [extracellular] + threonine [extracellular] → lysine [extracellular] + Na+ [cytosol] + threonine [cytosol]

660. HMR_5920
   lysine [extracellular] + threonine [cytosol] → lysine [cytosol] + threonine [extracellular]

661. HMR_5572
   threonine [cytosol] + valine [extracellular] ⇌ threonine [extracellular] + valine [cytosol]

662. HMR_5785
   Na+ [extracellular] + serine [cytosol] + threonine [extracellular] → Na+ [cytosol] + serine [extracellular] + threonine [cytosol]

663. HMR_5503
   serine [cytosol] + tyrosine [extracellular] ⇌ serine [extracellular] + tyrosine [cytosol]

664. HMR_5508
   serine [cytosol] + valine [extracellular] ⇌ serine [extracellular] + valine [cytosol]

665. HMR_5636
   Na+ [extracellular] + serine [extracellular] + tryptophan [cytosol] → Na+ [cytosol] + serine [cytosol] + tryptophan [extracellular]

666. HMR_5665
   Na+ [extracellular] + serine [cytosol] + tryptophan [extracellular] → Na+ [cytosol] + serine [extracellular] + tryptophan [cytosol]

667. HMR_5638
   Na+ [extracellular] + serine [extracellular] + tyrosine [cytosol] → Na+ [cytosol] + serine [cytosol] + tyrosine [extracellular]

668. HMR_5695
   Na+ [extracellular] + serine [cytosol] + tyrosine [extracellular] → Na+ [cytosol] + serine [extracellular] + tyrosine [cytosol]

669. HMR_5643
   Na+ [extracellular] + serine [extracellular] + valine [cytosol] → Na+ [cytosol] + serine [cytosol] + valine [extracellular]

670. HMR_5770
   Na+ [extracellular] + serine [cytosol] + valine [extracellular] → Na+ [cytosol] + serine [extracellular] + valine [cytosol]

671. HMR_5644
   Na+ [extracellular] + serine [extracellular] + threonine [cytosol] → Na+ [cytosol] + serine [cytosol] + threonine [extracellular]

672. HMR_8687
   cystine [extracellular] + serine [cytosol] → cystine [cytosol] + serine [extracellular]

673. HMR_6374
   H+ [extracellular] + serine [extracellular] → H+ [cytosol] + serine [cytosol]

674. HMR_6375
   Na+ [extracellular] + serine [extracellular] → Na+ [cytosol] + serine [cytosol]

675. HMR_6381
   H+ [cytosol] + Na+ [extracellular] + serine [extracellular] → H+ [extracellular] + Na+ [cytosol] + serine [cytosol]

676. HMR_8735
   H+ [cytosol] + 2 Na+ [extracellular] + serine [extracellular] → H+ [extracellular] + 2 Na+ [cytosol] + serine [cytosol]

677. HMR_9600
   chloride [extracellular] + 2 Na+ [extracellular] + serine [extracellular] → chloride [cytosol] + 2 Na+ [cytosol] + serine [cytosol]

678. HMR_5787
   Na+ [extracellular] + threonine [extracellular] + tryptophan [cytosol] → Na+ [cytosol] + threonine [cytosol] + tryptophan [extracellular]

679. HMR_5674
   Na+ [extracellular] + threonine [cytosol] + tryptophan [extracellular] → Na+ [cytosol] + threonine [extracellular] + tryptophan [cytosol]

680. HMR_5789
   Na+ [extracellular] + threonine [extracellular] + tyrosine [cytosol] → Na+ [cytosol] + threonine [cytosol] + tyrosine [extracellular]

681. HMR_5704
   Na+ [extracellular] + threonine [cytosol] + tyrosine [extracellular] → Na+ [cytosol] + threonine [extracellular] + tyrosine [cytosol]

682. HMR_5794
   Na+ [extracellular] + threonine [extracellular] + valine [cytosol] → Na+ [cytosol] + threonine [cytosol] + valine [extracellular]

683. HMR_5779
   Na+ [extracellular] + threonine [cytosol] + valine [extracellular] → Na+ [cytosol] + threonine [extracellular] + valine [cytosol]

684. HMR_5089
   valine [cytosol] ⇌ valine [extracellular]

685. HMR_5314
   Na+ [extracellular] + valine [extracellular] → Na+ [cytosol] + valine [cytosol]

686. HMR_5529
   tryptophan [cytosol] + valine [extracellular] ⇌ tryptophan [extracellular] + valine [cytosol]

687. HMR_5080
   tryptophan [cytosol] ⇌ tryptophan [extracellular]

688. HMR_5317
   Na+ [extracellular] + tryptophan [extracellular] → Na+ [cytosol] + tryptophan [cytosol]

689. HMR_5524
   tryptophan [cytosol] + tyrosine [extracellular] ⇌ tryptophan [extracellular] + tyrosine [cytosol]

690. HMR_5668
   Na+ [extracellular] + tryptophan [extracellular] + tyrosine [cytosol] → Na+ [cytosol] + tryptophan [cytosol] + tyrosine [extracellular]

691. HMR_5697
   Na+ [extracellular] + tryptophan [cytosol] + tyrosine [extracellular] → Na+ [cytosol] + tryptophan [extracellular] + tyrosine [cytosol]

692. HMR_5673
   Na+ [extracellular] + tryptophan [extracellular] + valine [cytosol] → Na+ [cytosol] + tryptophan [cytosol] + valine [extracellular]

693. HMR_5772
   Na+ [extracellular] + tryptophan [cytosol] + valine [extracellular] → Na+ [cytosol] + tryptophan [extracellular] + valine [cytosol]

694. HMR_5546
   tyrosine [cytosol] + valine [extracellular] ⇌ tyrosine [extracellular] + valine [cytosol]

695. HMR_5074
   tyrosine [cytosol] ⇌ tyrosine [extracellular]

696. HMR_5318
   Na+ [extracellular] + tyrosine [extracellular] → Na+ [cytosol] + tyrosine [cytosol]

697. HMR_5774
   Na+ [extracellular] + tyrosine [cytosol] + valine [extracellular] → Na+ [cytosol] + tyrosine [extracellular] + valine [cytosol]

698. HMR_5703
   Na+ [extracellular] + tyrosine [extracellular] + valine [cytosol] → Na+ [cytosol] + tyrosine [cytosol] + valine [extracellular]

699. HMR_9598
   chloride [extracellular] + 2 Na+ [extracellular] + valine [extracellular] → chloride [cytosol] + 2 Na+ [cytosol] + valine [cytosol]

700. HMR_8917
   lysine [extracellular] + Na+ [extracellular] → lysine [cytosol] + Na+ [cytosol]

701. HMR_9596
   chloride [extracellular] + lysine [extracellular] + 2 Na+ [extracellular] → chloride [cytosol] + lysine [cytosol] + 2 Na+ [cytosol]

702. HMR_6373
   H+ [extracellular] + proline [extracellular] → H+ [cytosol] + proline [cytosol]

703. HMR_8938
   2 Na+ [extracellular] + proline [extracellular] → 2 Na+ [cytosol] + proline [cytosol]

704. HMR 9617
   chloride [extracellular] + Na+ [extracellular] + proline [extracellular] → chloride [cytosol] + Na+ [cytosol] + proline [cytosol]

705. HMR_9594
   chloride [extracellular] + isoleucine [extracellular] + 2 Na+ [extracellular] → chloride [cytosol] + isoleucine [cytosol] + 2 Na+ [cytosol]

706. HMR_6380
   glutamine [extracellular] + H+ [cytosol] + Na+ [extracellular] → glutamine [cytosol] + H+ [extracellular] + Na+ [cytosol]

707. HMR_6371
   glycine [extracellular] + H+ [extracellular] → glycine [cytosol] + H+ [cytosol]

708. HMR_9606
   glycine [extracellular] + H+ [cytosol] + Na+ [extracellular] → glycine [cytosol] + H+ [extracellular] + Na+ [cytosol]

709. HMR_9616
   chloride [extracellular] + glycine [extracellular] + Na+ [extracellular] → chloride [cytosol] + glycine [cytosol] + Na+ [cytosol]

710. HMR_6377
   cysteine [extracellular] + Na+ [extracellular] → cysteine [cytosol] + Na+ [cytosol]

711. HMR_9599
   chloride [extracellular] + cysteine [extracellular] + 2 Na+ [extracellular] → chloride [cytosol] + cysteine [cytosol] + 2 Na+ [cytosol]

712. HMR_6525
   chloride [extracellular] + HCO3- [cytosol] → chloride [cytosol] + HCO3- [extracellular]

713. HMR_6526
   2 chloride [extracellular] + Na+ [extracellular] + NH4+ [extracellular] → 2 chloride [cytosol] + Na+ [cytosol] + NH4+ [cytosol]

714. HMR_6527
   chloride [extracellular] + NH4+ [extracellular] → chloride [cytosol] + NH4+ [cytosol]

715. HMR_6531
   2 chloride [extracellular] + oxalate [cytosol] → 2 chloride [cytosol] + oxalate [extracellular]

716. HMR_7902
   2 HCO3- [cytosol] + oxalate [extracellular] → 2 HCO3- [extracellular] + oxalate [cytosol]

717. HMR_8736
   oxalate [cytosol] + 2 sulfate [extracellular] → oxalate [extracellular] + 2 sulfate [cytosol]

718. HMR_6532
   2 chloride [extracellular] + HCO3- [cytosol] → 2 chloride [cytosol] + HCO3- [extracellular]

719. HMR_6533
   2 chloride [extracellular] + hydroxide [cytosol] → 2 chloride [cytosol] + hydroxide [extracellular]

720. HMR_7682
   5-formyl-THF [cytosol] + hydroxide [extracellular] ⇌ 5-formyl-THF [extracellular] + hydroxide [cytosol]

721. HMR_7683
   5-methyl-THF [cytosol] + hydroxide [extracellular] ⇌ 5-methyl-THF [extracellular] + hydroxide [cytosol]

722. HMR_7684
   folate [cytosol] + hydroxide [extracellular] ⇌ folate [extracellular] + hydroxide [cytosol]

723. HMR_7685
   hydroxide [extracellular] + THF [cytosol] ⇌ hydroxide [cytosol] + THF [extracellular]

724. HMR_7686
   hydroxide [cytosol] + thiamin-P [extracellular] ⇌ hydroxide [extracellular] + thiamin-P [cytosol]

725. HMR_7687
   3 hydroxide [extracellular] + thiamin-PPP [cytosol] → 3 hydroxide [cytosol] + thiamin-PPP [extracellular]

726. HMR_6534
   chloride [extracellular] + 2 HCO3- [cytosol] → chloride [cytosol] + 2 HCO3- [extracellular]

727. HMR_8670
   2 chloride [extracellular] + formate [cytosol] → 2 chloride [cytosol] + formate [extracellular]

728. HMR_6002
   acetoacetate [cytosol] + formate [extracellular] ⇌ acetoacetate [extracellular] + formate [cytosol]

729. HMR_4976
   acetoacetate [extracellular] + H+ [extracellular] → acetoacetate [cytosol] + H+ [cytosol]

730. HMR_6000
   acetoacetate [cytosol] + pyruvate [extracellular] ⇌ acetoacetate [extracellular] + pyruvate [cytosol]

731. HMR_6001
   acetate [cytosol] + acetoacetate [extracellular] ⇌ acetate [extracellular] + acetoacetate [cytosol]

732. HMR_4935
   acetate [extracellular] + H+ [extracellular] → acetate [cytosol] + H+ [cytosol]

733. HMR_6008
   2-hydroxybutyrate [cytosol] + acetate [extracellular] ⇌ 2-hydroxybutyrate [extracellular] + acetate [cytosol]

734. HMR_6006
   2-hydroxybutyrate [cytosol] + acetoacetate [extracellular] ⇌ 2-hydroxybutyrate [extracellular] + acetoacetate [cytosol]

735. HMR_6007
   2-hydroxybutyrate [cytosol] + pyruvate [extracellular] ⇌ 2-hydroxybutyrate [extracellular] + pyruvate [cytosol]

736. HMR_6009
   2-hydroxybutyrate [cytosol] + formate [extracellular] ⇌ 2-hydroxybutyrate [extracellular] + formate [cytosol]

737. HMR_6010
   2-hydroxybutyrate [cytosol] + propanoate [extracellular] ⇌ 2-hydroxybutyrate [extracellular] + propanoate [cytosol]

738. HMR_6011
   2-hydroxybutyrate [cytosol] + L-lactate [extracellular] ⇌ 2-hydroxybutyrate [extracellular] + L-lactate [cytosol]

739. HMR_6012
   2-hydroxybutyrate [cytosol] + butyrate [extracellular] ⇌ 2-hydroxybutyrate [extracellular] + butyrate [cytosol]

740. HMR_6013
   2-hydroxybutyrate [cytosol] + retinoate [extracellular] ⇌ 2-hydroxybutyrate [extracellular] + retinoate [cytosol]

741. HMR_6030
   2-hydroxybutyrate [cytosol] + AKG [extracellular] ⇌ 2-hydroxybutyrate [extracellular] + AKG [cytosol]

742. HMR_6054
   (R)-3-hydroxybutanoate [cytosol] + 2-hydroxybutyrate [extracellular] ⇌ (R)-3-hydroxybutanoate [extracellular] + 2-hydroxybutyrate [cytosol]

743. HMR_5018
   (R)-3-hydroxybutanoate [extracellular] + H+ [extracellular] → (R)-3-hydroxybutanoate [cytosol] + H+ [cytosol]

744. HMR_6021
   (R)-3-hydroxybutanoate [cytosol] + pyruvate [extracellular] ⇌ (R)-3-hydroxybutanoate [extracellular] + pyruvate [cytosol]

745. HMR_6029
   (R)-3-hydroxybutanoate [cytosol] + AKG [extracellular] ⇌ (R)-3-hydroxybutanoate [extracellular] + AKG [cytosol]

746. HMR_6036
   (R)-3-hydroxybutanoate [cytosol] + acetate [extracellular] ⇌ (R)-3-hydroxybutanoate [extracellular] + acetate [cytosol]

747. HMR_6041
   (R)-3-hydroxybutanoate [cytosol] + formate [extracellular] ⇌ (R)-3-hydroxybutanoate [extracellular] + formate [cytosol]

748. HMR_6045
   (R)-3-hydroxybutanoate [cytosol] + propanoate [extracellular] ⇌ (R)-3-hydroxybutanoate [extracellular] + propanoate [cytosol]

749. HMR_6047
   (R)-3-hydroxybutanoate [cytosol] + acetoacetate [extracellular] ⇌ (R)-3-hydroxybutanoate [extracellular] + acetoacetate [cytosol]

750. HMR_6050
   (R)-3-hydroxybutanoate [cytosol] + L-lactate [extracellular] ⇌ (R)-3-hydroxybutanoate [extracellular] + L-lactate [cytosol]

751. HMR_6052
   (R)-3-hydroxybutanoate [cytosol] + butyrate [extracellular] ⇌ (R)-3-hydroxybutanoate [extracellular] + butyrate [cytosol]

752. HMR_6053
   (R)-3-hydroxybutanoate [cytosol] + retinoate [extracellular] ⇌ (R)-3-hydroxybutanoate [extracellular] + retinoate [cytosol]

753. HMR_6005
   acetoacetate [cytosol] + retinoate [extracellular] ⇌ acetoacetate [extracellular] + retinoate [cytosol]

754. HMR_6003
   acetoacetate [cytosol] + propanoate [extracellular] ⇌ acetoacetate [extracellular] + propanoate [cytosol]

755. HMR_6004
   acetoacetate [extracellular] + L-lactate [cytosol] ⇌ acetoacetate [cytosol] + L-lactate [extracellular]

756. HMR_6025
   acetoacetate [extracellular] + AKG [cytosol] ⇌ acetoacetate [cytosol] + AKG [extracellular]

757. HMR_6046
   acetoacetate [cytosol] + butyrate [extracellular] ⇌ acetoacetate [extracellular] + butyrate [cytosol]

758. HMR_0155
   butyrate [extracellular] ⇌ butyrate [cytosol]

759. HMR_6019
   butyrate [cytosol] + pyruvate [extracellular] ⇌ butyrate [extracellular] + pyruvate [cytosol]

760. HMR_6027
   AKG [cytosol] + butyrate [extracellular] ⇌ AKG [extracellular] + butyrate [cytosol]

761. HMR_4933
   AKG [extracellular] + Na+ [extracellular] → AKG [cytosol] + Na+ [cytosol]

762. HMR_6014
   AKG [cytosol] + pyruvate [extracellular] ⇌ AKG [extracellular] + pyruvate [cytosol]

763. HMR_6022
   acetate [extracellular] + AKG [cytosol] ⇌ acetate [cytosol] + AKG [extracellular]

764. HMR_6015
   acetate [cytosol] + pyruvate [extracellular] ⇌ acetate [extracellular] + pyruvate [cytosol]

765. HMR_6031
   acetate [cytosol] + formate [extracellular] ⇌ acetate [extracellular] + formate [cytosol]

766. HMR_6032
   acetate [cytosol] + propanoate [extracellular] ⇌ acetate [extracellular] + propanoate [cytosol]

767. HMR_6033
   acetate [extracellular] + L-lactate [cytosol] ⇌ acetate [cytosol] + L-lactate [extracellular]

768. HMR_6034
   acetate [cytosol] + butyrate [extracellular] ⇌ acetate [extracellular] + butyrate [cytosol]

769. HMR_6035
   acetate [cytosol] + retinoate [extracellular] ⇌ acetate [extracellular] + retinoate [cytosol]

770. HMR_6020
   pyruvate [cytosol] + retinoate [extracellular] ⇌ pyruvate [extracellular] + retinoate [cytosol]